Sulfur relay system - Halomicrobium sp. ZPS1
KEGG pathway hazp04122
Organism: Halomicrobium sp. ZPS1 (Prokaryotes > Archaea > Methanobacteriota > Halomicrobium)
Genes are placed on KEGG's reference pathway by orthology. The organism may not use every step.
Only part of this genome's gene assignments is listed here.
Class: Genetic Information Processing > Folding, sorting and degradation

Ubiquitin and ubiquitin-like proteins (Ubls) are signalling messengers that control many cellular functions, such as cell proliferation, apoptosis, and DNA repair. It is suggested that Ub-protein modification evolved from prokaryotic sulfurtransfer systems. Molybdenum cofactor (Moco) and thiamin are sulfur-containing cofactors whose biosynthesis includes a key sulfur transfer step that uses unique sulfur carrier proteins, MoaD and ThiS. Ubiquitin, MoaD, and ThiS are all structurally related proteins whose C-termini are activated through adenylation by homologous E1-like enzymes. s2T biosynthesis may share similar chemistry with Moco and thiamin synthesis. In Saccharomyces cerevisiae, Urm1 and Uba4 function as part of a ubl protein conjugation system, though they have sequence homology to bacterial sulfur-transfer enzymes and the ability to function in sulfur transfer.

Genes:
  GBQ70_08890: sulfurtransferase [K01011; EC 2.8.1.1, 2.8.1.2]
  GBQ70_14685: tRNA 4-thiouridine(8) synthase ThiI [K03151; EC 2.8.1.4]
  GBQ70_07755: molybdopterin synthase [K03635; EC 2.8.1.12]
  moaC (GBQ70_07745): cyclic pyranopterin monophosphate synthase MoaC [K03637; EC 4.6.1.17]
  GBQ70_07740: molybdenum cofactor biosynthesis protein MoaB [K03638; EC 2.7.7.75]
  GBQ70_10155: molybdopterin-binding protein [K03638; EC 2.7.7.75]
  moaA (GBQ70_10895): GTP 3',8-cyclase MoaA [K03639; EC 4.1.99.22]
  moaA (GBQ70_15655): GTP 3',8-cyclase MoaA [K03639; EC 4.1.99.22]
